Arginine and proline metabolism in an organism or community that the file does not name
Subsystem of NT5075 (franciscozorrilla/melanie_screen_GEMs), a genome-scale metabolic model of an organism or community that the file does not name. It holds 32 reactions and 21 genes.
The model file names no subsystems; reactions are grouped by the subsystem or pathway that their identifiers have in BiGG, VMH, KEGG or MetaCyc, so a group may be only a fragment of its pathway.

reaction | equation | compartment | EC | gene rule | PMID
ACODA: Acetylornithine deacetylase | N2-Acetyl-L-ornithine + H2O => Acetate + Ornithine | cytosol | 3.5.1.16 | - | -
OCBT: Ornithine carbamoyltransferase | Carbamoyl phosphate + Ornithine <=> L-Citrulline + H+ + Phosphate | cytosol | 2.1.3.3 | NC_012778_1_1576 | -
ARGSS: Argininosuccinate synthase | L-Aspartate + ATP + L-Citrulline => AMP + N(omega)-(L-Arginino)succinate + H+ + Diphosphate | cytosol | 6.3.4.5 | NC_012778_1_542 | -
ARGSL: Argininosuccinate lyase | N(omega)-(L-Arginino)succinate <=> L-Arginine + Fumarate | cytosol | 4.3.2.1 | NC_012778_1_1141 | -
ARGDC: Arginine decarboxylase | L-Arginine + H+ => Agmatine + CO2 | cytosol | 4.1.1.19 | NC_012778_1_1342 or NC_012778_1_14 | -
AGMT: Agmatinase | Agmatine + H2O => Putrescine + Urea | cytosol | 3.5.3.11 | - | -
PTRCTA: Putrescine Transaminase | 2-Oxoglutarate + Putrescine => 4-Aminobutanal + L-Glutamate | cytosol | 2.6.1.82 | - | -
ABUTD: Aminobutyraldehyde dehydrogenase | 4-Aminobutanal + H2O + NAD+ => 4-Aminobutanoate + 2 H+ + NADH | cytosol | 1.2.1.3 | NC_012778_1_386 | -
ABTA: 4-aminobutyrate transaminase | 4-Aminobutanoate + 2-Oxoglutarate => L-Glutamate + Succinic semialdehyde | cytosol | 2.6.1.19 | NC_012778_1_688 | -
ACGS: N-acetylglutamate synthase | Acetyl-CoA + L-Glutamate => N-Acetyl-L-glutamate + CoA + H+ | cytosol | 2.3.1.1 | NC_012778_1_544 | -
ACGK: Acetylglutamate kinase | N-Acetyl-L-glutamate + ATP => N-Acetyl-L-glutamyl 5-phosphate + ADP | cytosol | 2.7.2.8 | NC_012778_1_545 | -
AGPR: N-acetyl-g-glutamyl-phosphate reductase | N-Acetyl-L-glutamate 5-semialdehyde + NADP+ + Phosphate <=> N-Acetyl-L-glutamyl 5-phosphate + H+ + NADPH | cytosol | 1.2.1.38 | NC_012778_1_543 | -
ACOTA: Acetylornithine transaminase | N2-Acetyl-L-ornithine + 2-Oxoglutarate <=> N-Acetyl-L-glutamate 5-semialdehyde + L-Glutamate | cytosol | 2.6.1.11 | NC_012778_1_546 | -
NACODA: N-acetylornithine deacetylase | N-Acetyl-L-glutamate 5-semialdehyde + H2O => Acetate + L-Glutamate 5-semialdehyde | cytosol | - | - | -
G5SADs: L-glutamate 5-semialdehyde dehydratase (spontaneous) | L-Glutamate 5-semialdehyde => 1-Pyrroline-5-carboxylate + H+ + H2O | cytosol | - | none (spontaneous) | -
P5CR: Pyrroline-5-carboxylate reductase | 1-Pyrroline-5-carboxylate + 2 H+ + NADPH => NADP+ + L-Proline | cytosol | 1.5.1.2 | NC_012778_1_1045 | -
P5CRx: Pyrroline-5-carboxylate reductase(nadh) | 1-Pyrroline-5-carboxylate + 2 H+ + NADH => NAD+ + L-Proline | cytosol | 1.5.99.8 | NC_012778_1_1045 | -
GLU5K: Glutamate 5-kinase | ATP + L-Glutamate => ADP + L-Glutamate 5-phosphate | cytosol | 2.7.2.11 | NC_012778_1_911 | -
G5SD: Glutamate-5-semialdehyde dehydrogenase | L-Glutamate 5-phosphate + H+ + NADPH => L-Glutamate 5-semialdehyde + NADP+ + Phosphate | cytosol | 1.2.1.41 | NC_012778_1_915 | -
SSALx: Succinate-semialdehyde dehydrogenase (NAD) | H2O + NAD+ + Succinic semialdehyde => 2 H+ + NADH + Succinate | cytosol | 1.2.1.24 | NC_012778_1_1187 | -
SPMS: Spermidine synthase | S-Adenosylmethioninamine + Putrescine => 5-Methylthioadenosine + H+ + Spermidine | cytosol | 2.5.1.16 | NC_012778_1_1341 | -
MTAN: Methylthioadenosine nucleosidase | 5-Methylthioadenosine + H2O => 5-Methylthio-D-ribose + Adenine | cytosol | 3.2.2.9 | NC_012778_1_45 | -
AST: Arginine succinyltransferase | L-Arginine + Succinyl-CoA => CoA + H+ + N2-Succinyl-L-arginine | cytosol | 2.3.1.109 | - | -
SADH: Succinylarginine dihydrolase | 2 H+ + 2 H2O + N2-Succinyl-L-arginine => CO2 + 2 Ammonium + N2-Succinyl-L-ornithine | cytosol | 3.5.3.23 | NC_012778_1_546 | -
SOTA: Succinylornithine transaminase | 2-Oxoglutarate + N2-Succinyl-L-ornithine => L-Glutamate + N2-Succinyl-L-glutamate 5-semialdehyde | cytosol | 2.6.1.81 | NC_012778_1_546 | -
SGSAD: Succinylglutamic semialdehyde dehydrogenase | H2O + NAD+ + N2-Succinyl-L-glutamate 5-semialdehyde => 2 H+ + NADH + N2-Succinyl-L-glutamate | cytosol | 1.2.1.71 | - | -
SGDS: Succinylglutamate desuccinylase | H2O + N2-Succinyl-L-glutamate => L-Glutamate + Succinate | cytosol | 3.5.1.96 | - | -
ORNDC: Ornithine Decarboxylase | H+ + Ornithine => CO2 + Putrescine | cytosol | 4.1.1.17 | NC_012778_1_1342 or NC_012778_1_14 | -
ORNTA: Ornithine transaminase | 2-Oxoglutarate + Ornithine => L-Glutamate + L-Glutamate 5-semialdehyde | cytosol | 2.6.1.13 | NC_012778_1_546 | -
ADMDC: Adenosylmethionine decarboxylase | S-Adenosyl-L-methionine + H+ => S-Adenosylmethioninamine + CO2 | cytosol | 4.1.1.50 | - | -
AMPTASEPG: Aminopeptidase (pro-gly) | H2O + L-Prolinylglycine => Glycine + L-Proline | cytosol | - | NC_012778_1_187 or NC_012780_1_42 | -
CBPS: Carbamoyl-phosphate synthase (glutamine-hydrolysing) | 2 ATP + L-Glutamine + H2O + Bicarbonate => 2 ADP + Carbamoyl phosphate + L-Glutamate + 2 H+ + Phosphate | cytosol | 6.3.5.5 | NC_012780_1_370 or NC_012780_1_371 or (NC_012780_1_370 and NC_012780_1_371) | -